alanine synthesis in Arabidopsis thaliana
Subsystem of Arnold2014_fum2_Cold_Loopless_100220 (HAHerrmann/FluxSamplingCol0Fum2), a genome-scale metabolic model of Arabidopsis thaliana. It holds 3 reactions and 4 genes.

reaction | equation | compartment | EC | gene rule | PMID
AlaTA_h: Ala transaminase | Pyruvate + Glutamate <-> alpha-Ketoglutarate, 2-Oxoglutarate + Alanine | chloroplast | 2.6.1.2 | GGT1 or AOAT2 or AlaAT1 | -
AlaTA_m: Ala transaminase | Glutamate + Pyruvate <-> Alanine + alpha-Ketoglutarate, 2-Oxoglutarate | mitochondrion | 2.6.1.2 | ALAAT2 or AlaAT1 | -
AlaTA_p: Ala transaminase | Glutamate + Pyruvate <-> alpha-Ketoglutarate, 2-Oxoglutarate + Alanine | peroxisome | 2.6.1.2 | GGT1 or AOAT2 | -

Genes: GGT1, AOAT2, AlaAT1, ALAAT2